Lipoic acid metabolism in Acetobacterium woodii (strain ATCC 29683 / DSM 1030 / JCM 2381 / KCTC 1655)
Subsystem of Path2Models BMID000000140582, a genome-scale metabolic model of Acetobacterium woodii (strain ATCC 29683 / DSM 1030 / JCM 2381 / KCTC 1655). It holds 4 reactions and 5 genes.
The model assigns no subsystems; reactions are grouped by the KEGG pathway of their KEGG reaction, so a group may be only a fragment of its pathway. Arrows are two-way because the pipeline did not curate directions.

reaction | equation | compartment | EC | gene rule | PMID
R07771 | AMP + a [lipoyl-carrier protein] N6-lipoyl-L-lysine <-> lipoyl-AMP(1-) + apoprotein | intracellular | 2.7.7.63 | Awo_c13690 | -
ATP:lipoate adenylyltransferase | H(+) + lipoate + ATP <-> diphosphate(3-) + lipoyl-AMP(1-) | intracellular | 2.7.7.63 | Awo_c13690 or MetaCyc_GI4Q_1253_MONOMER or MetaCyc_GI4Q_1367_MONOMER or MetaCyc_GI4Q_2337_MONOMER | -
lipoyl-[acp]:protein N6-lipoyltransferase | holo-[acyl-carrier protein] + a [lipoyl-carrier protein] N6-lipoyl-L-lysine <-> Lipoyl-[acp] + apoprotein | intracellular | 2.3.1.181 | Awo_c22980 | -
octanoyl-[acp]:protein N6-octanoyltransferase | apoprotein + octanoyl-[acyl-carrier protein] <-> Protein N6-(octanoyl)lysine + holo-[acyl-carrier protein] | intracellular | 2.3.1.181 | Awo_c22980 | -

Genes: Awo_c22980, Awo_c13690, MetaCyc_GI4Q_1253_MONOMER, MetaCyc_GI4Q_1367_MONOMER, MetaCyc_GI4Q_2337_MONOMER